Fructose and mannose metabolism in an organism or community that the file does not name
Subsystem of HOT1A3_RAST_annotation_nogap_model_SEED_model (wosnat/HOT1A3-model), a genome-scale metabolic model of an organism or community that the file does not name. It holds 6 reactions and 7 genes.
The model file names no subsystems; reactions are grouped by the subsystem or pathway that their identifiers have in BiGG, VMH, KEGG or MetaCyc, so a group may be only a fragment of its pathway.

1. GDP mannose 4 6 hydro lyase GDP 4 dehydro 6 deoxy D mannose forming (rxn00642_c0), EC 4.2.1.47
   GDP-mannose => H2O + GDP-4-dehydro-D-rhamnose  (cytosol_0)
   Genes: ACZ81_RS17155

2. GDP-L-fucose:NADP+ 4-oxidoreductase (3,5-epimerizing) (rxn03962_c0), EC 1.1.1.271
   NADP + GDP-L-fucose <=> NADPH + H+ + GDP-4-dehydro-D-rhamnose  (cytosol_0)
   Genes: ACZ81_RS17085

3. ATP:D-fructose-1-phosphate 6-phosphotransferase (rxn01492_c0), EC 2.7.1.56
   ATP + D-fructose-1-phosphate => ADP + H+ + D-fructose-1,6-bisphosphate  (cytosol_0)
   Genes: ACZ81_RS00975

4. D allose 6 phosphate aldose ketose isomerase (rxn08113_c0), EC 5.3.1.-
   D-Allose 6-phosphate <=> Allulose 6-phosphate  (cytosol_0)
   Genes: ACZ81_RS11880

5. D-Mannitol:NAD+ 2-oxidoreductase (rxn00629_c0), EC 1.1.1.11, 1.1.1.124, 1.1.1.138
   NAD + D-Mannitol <=> NADH + H+ + D-Fructose  (cytosol_0)
   Genes: ACZ81_RS08695

6. D-Mannose 6-phosphate 1,6-phosphomutase (rxn01329_c0), EC 5.4.2.8
   D-mannose-6-phosphate <=> D-Mannose1-phosphate  (cytosol_0)
   Genes: ACZ81_RS09755 or ACZ81_RS17260

Genes: ACZ81_RS17155, ACZ81_RS00975, ACZ81_RS17085, ACZ81_RS11880, ACZ81_RS08695, ACZ81_RS09755, ACZ81_RS17260